Lactobacillus senmaizukei DSM 21775 = NBRC 103853 (Tjmoutinho/Lactobacillus): Drug metabolism - cytochrome P450
Organism: Levilactobacillus senmaizukei DSM 21775 = NBRC 103853
3 reactions and 6 genes.
The model file names no subsystems; reactions are grouped by the subsystem or pathway that their identifiers have in BiGG, VMH, KEGG or MetaCyc, so a group may be only a fragment of its pathway.

- NAD + 4-Hydroxy-5-phenyltetrahydro-1,3-oxazin-2-one ⇌ NADH + H+ + 5-Phenyl-1,3-oxazinane-2,4-dione in the cytosol. 4-hydroxy-5-phenyltetrahydro-1,3-oxazin-2-one:NAD+ oxidoreductase (EC 1.1.1.1), encoded by 1423803_._3_._peg_._1017 or 1423803_._3_._peg_._1655 or 1423803_._3_._peg_._2037 or 1423803_._3_._peg_._2053 or 1423803_._3_._peg_._2124 or 1423803_._3_._peg_._533.
- NADH + H+ + Aldophosphamide ⇌ NAD + Alcophosphamide in the cytosol. alcophosphamide:NAD+ oxidoreductase (EC 1.1.1.1), encoded by 1423803_._3_._peg_._1017 or 1423803_._3_._peg_._1655 or 1423803_._3_._peg_._2037 or 1423803_._3_._peg_._2053 or 1423803_._3_._peg_._2124 or 1423803_._3_._peg_._533.
- NAD + 2-Phenyl-1,3-propanediol monocarbamate ⇌ NADH + H+ + 3-Carbamoyl-2-phenylpropionaldehyde in the cytosol. 2-phenyl-1,3-propanediol monocarbamate:NAD+ oxidoreductase (EC 1.1.1.1), encoded by 1423803_._3_._peg_._1017 or 1423803_._3_._peg_._1655 or 1423803_._3_._peg_._2037 or 1423803_._3_._peg_._2053 or 1423803_._3_._peg_._2124 or 1423803_._3_._peg_._533.